One subsystem of AGORA2 Staphylococcus aureus subsp aureus Mu50, a genome-scale metabolic model of Staphylococcus aureus subsp aureus Mu50, version 2.01: 4 reactions and 3 genes.

1. Aminobutyraldehyde Dehydrogenase, EC 1.2.1.-, 1.2.1.19, 1.2.1.3
   4-Aminobutanal + H2O + NAD+ -> 4-Aminobutanoate + 2 H+ + NADH  (cytosol)
   Genes: SAV_RS11605 or SAV_RS10525
   Rhea 19108; KEGG R02549; MetaNetX MNXR95191

2. 4-Aminobutyraldehyde:nad[c]+ oxidoreductase, EC 1.2.1.3
   4-Aminobutanal + H2O + NADP+ <-> 4-Aminobutanoate + 2 H+ + NADPH  (cytosol)
   Genes: SAV_RS11605 or SAV_RS10525
   MetaNetX MNXR14923

3. Aspartate 1-Decarboxylase, EC 4.1.1.11, 4.1.1.15
   L-aspartate + H+ -> beta-alanine + CO2  (cytosol)
   Genes: 158878.14.2691.peg
   Rhea 19500; KEGG R00489; MetaNetX MNXR96077

4. Beta-Aminopropion Aldehyde:NAD+ Oxidoreductase
   beta-Aminopropion aldehyde + H2O + NAD+ -> beta-alanine + 2 H+ + NADH  (cytosol)
   Genes: SAV_RS11605 or SAV_RS10525
   MetaNetX MNXR95891

Subsystem: Beta-alanine metabolism